1249615.4 (emmamglass/PATHGENN): Pyruvate metabolism
Organism: Mycobacterium tuberculosis K
9 reactions and 20 genes.
The model file names no subsystems; reactions are grouped by the subsystem or pathway that their identifiers have in BiGG, VMH, KEGG or MetaCyc, so a group may be only a fragment of its pathway.
The model names genes by KEGG entries, such as pall:UYA_21280. These are probably homologs, not this organism's own genes.

1. Glyoxalase Ii (rxn33079_c), EC 3.1.2.6
   (R)-S-Lactoylglutathione + H2O ⇌ GSH + D-Lactate + H+  (cytosol)
   Genes: mtu:Rv2581c or pall:UYA_21280 or nno:NONO_c22870 or dly:Dehly_0769 or bagr:BA6348_00870

2. (R)-S-Lactoylglutathione methylglyoxal-lyase (isomerizing) (rxn38132_c), EC 4.4.1.5
   (R)-S-Lactoylglutathione ⇌ 2-Oxopropanal + GSH  (cytosol)
   Genes: btk:BT9727_2965 or err:DVR09_14035 or pbv:AR543_15835

3. Malate Synthase (rxn34244_c), EC 2.3.3.9, 4.1.3.2
   H2O + Acetyl-CoA + Glyoxalate → CoA + H+ + L-Malate  (cytosol)
   Genes: mtu:Rv1837c

4. (S)-Malate:(acceptor) oxidoreductase (rxn00935_c), EC 1.1.5.4
   FAD + L-Malate ⇌ Oxaloacetate + FADH2  (cytosol)
   Genes: acti:UA75_05545

5. 'malic' enzyme (rxn37872_c), EC 1.1.1.38, 1.1.1.39
   NAD + L-Malate ⇌ NADH + CO2 + Pyruvate  (cytosol)
   Genes: cyi:CBM981_0512 or mtu:Rv2332

6. Ppdk (rxn20655_c), EC 2.7.9.1
   ATP + Phosphate + Pyruvate → PPi + AMP + Phosphoenolpyruvate + 2 H+  (cytosol)
   Genes: mte:CCDC5079_1039 or nsr:NS506_06829

7. NTP:pyruvate O2-phosphotransferase (rxn01667_c), EC 2.7.1.40
   NTP + Pyruvate ⇌ NDP + Phosphoenolpyruvate + H+  (cytosol)
   Genes: mlp:MLM_2537 or mtu:Rv1617

8. ATP:pyruvate, water phosphotransferase (rxn33266_c), EC 2.7.9.2
   H2O + ATP + Pyruvate → Phosphate + AMP + Phosphoenolpyruvate + 3 H+  (cytosol)
   Genes: mshg:MSG_02796 or mjl:Mjls_4026

9. L-Lactate Dehydrogenase (Ferricytochrome) (rxn35452_c), EC 1.1.2.3
   L-Lactate + 2 Cytochrome c3+ ⇌ Pyruvate + 2 H+ + 2 Cytochrome c2+  (cytosol)
   Genes: mtu:Rv0694 or mte:CCDC5079_1729

Genes: mtu:Rv2581c, pall:UYA_21280, nno:NONO_c22870, dly:Dehly_0769, bagr:BA6348_00870, mtu:Rv1837c, mte:CCDC5079_1039, nsr:NS506_06829, acti:UA75_05545, cyi:CBM981_0512, mtu:Rv2332, btk:BT9727_2965, err:DVR09_14035, pbv:AR543_15835, mshg:MSG_02796, mjl:Mjls_4026, mlp:MLM_2537, mtu:Rv1617, mtu:Rv0694, mte:CCDC5079_1729